Inositol phosphate metabolism in Midichloria mitochondrii (strain IricVA)
Subsystem of Path2Models BMID000000141706, a genome-scale metabolic model of Midichloria mitochondrii (strain IricVA). It holds 4 reactions and 4 genes.
The model assigns no subsystems; reactions are grouped by the KEGG pathway of their KEGG reaction, so a group may be only a fragment of its pathway. Arrows are two-way because the pipeline did not curate directions.

reaction | equation | compartment | EC | gene rule | PMID
MNXR5115_i: D-glyceraldehyde-3-phosphate aldose-ketose-isomerase | glycerone phosphate <=> D-glyceraldehyde 3-phosphate | intracellular | 5.3.1.1 | midi_00286 or MetaCyc_GI3H_287_MONOMER | -
MNXR3547_i: 1D-myo-Inositol 4-phosphate phosphohydrolase | H2O + 1D-myo-inositol 4-phosphate(2-) <=> myo-inositol + phosphate | intracellular | 3.1.3.25 | midi_01023 | -
MNXR3546_i: 1D-myo-Inositol 3-phosphate phosphohydrolase | H2O + 1D-myo-inositol 3-phosphate(2-) <=> myo-inositol + phosphate | intracellular | 3.1.3.25 | midi_01023 | -
MNXR3542_i: 1D-myo-Inositol 1-phosphate phosphohydrolase | H2O + 1D-myo-inositol 1-phosphate(2-) <=> myo-inositol + phosphate | intracellular | 3.1.3.25 | midi_01023 or MetaCyc_GI3H_1022_MONOMER | -

Genes: midi_00286, MetaCyc_GI3H_287_MONOMER, midi_01023, MetaCyc_GI3H_1022_MONOMER